lane122s000518_bin.1.p (franciscozorrilla/soil_auxo): Anaplerotic Reactions
Organism: an organism or community that the file does not name
6 reactions and 6 genes.
The model file names no subsystems; reactions are grouped by the subsystem or pathway that their identifiers have in BiGG, VMH, KEGG or MetaCyc, so a group may be only a fragment of its pathway.

- Isocitrate -> Glyoxylate + Succinate in the cytosol. Isocitrate lyase (EC 4.1.3.1), encoded by NODE_1_length_588375_cov_128_804852_439.
- Acetyl-CoA + Glyoxylate + H2O -> CoA + H+ + L-Malate in the cytosol. Malate synthase (EC 2.3.3.9), encoded by NODE_1_length_588375_cov_128_804852_438.
- H2O + Diphosphate -> H+ + 2 Phosphate in the cytosol. Inorganic diphosphatase (EC 3.6.1.1), encoded by NODE_26_length_38248_cov_132_153808_28 or NODE_9_length_190118_cov_125_952295_77.
- H2O + Inorganic triphosphate -> H+ + Phosphate + Diphosphate in the cytosol. Inorganic triphosphatase (EC 3.6.1.25), encoded by NODE_26_length_38248_cov_132_153808_28.
- CO2 + H2O + Phosphoenolpyruvate -> H+ + Oxaloacetate + Phosphate in the cytosol. Phosphoenolpyruvate carboxylase (EC 4.1.1.31), encoded by NODE_9_length_190118_cov_125_952295_75.
- ATP + Oxaloacetate -> ADP + CO2 + Phosphoenolpyruvate in the cytosol. Phosphoenolpyruvate carboxykinase (EC 4.1.1.49), encoded by NODE_11_length_182130_cov_123_929619_161.